One subsystem of Phenylobacterium-zucineum (paromita98/RECONSTRUCTION-OF-GENOME-SCALE-METABOLIC-MODEL), a genome-scale metabolic model of Phenylobacterium zucineum: 15 reactions and 1 gene.

reaction | equation | compartment | EC | gene rule | PMID
cellobiose glucohydrolase | H2O + CELB -> 2 beta-D-Glucose | cytosol | 3.2.1.21 | NC_011144_1_3347419_3345638 | -
cellobiose glucohydrolase | H2O + CELB -> 2 D-Glucose | cytosol | 3.2.1.21 | NC_011144_1_3347419_3345638 | -
beta-glucosidase (methyl-alpha-D-glucoside) | H2O + alpha-Methyl-D-glucoside <-> D-Glucose + Methanol | cytosol | 3.2.1.21 | NC_011144_1_3347419_3345638 | -
beta-glucosidase | H2O + beta-Methylglucoside <-> D-Glucose + Methanol | cytosol | 3.2.1.21 | NC_011144_1_3347419_3345638 | -
beta-D-Glucosyl-2-coumarinate glucohydrolase | H2O + beta-D-Glucosyl-2-coumarinate -> D-Glucose + 2-Coumarinate | cytosol | 3.2.1.21 | NC_011144_1_3347419_3345638 | -
D-Glucoside glucohydrolase | H2O + D-Glucoside -> D-Glucose + ROH | cytosol | 3.2.1.21 | NC_011144_1_3347419_3345638 | -
Cyanoglycoside glucohydrolase | H2O + Cyanoglycoside -> D-Glucose + Cyanohydrin | cytosol | 3.2.1.21 | NC_011144_1_3347419_3345638 | -
cellobiose glucohydrolase | H2O + beta-Cellobiose -> 2 beta-D-Glucose | cytosol | 3.2.1.21 | NC_011144_1_3347419_3345638 | -
cellobiose glucohydrolase | H2O + alpha-Cellobiose -> 2 ALPHA-D-GLUCOSE | cytosol | 3.2.1.21 | NC_011144_1_3347419_3345638 | -
Cyanoglycoside glucohydrolase | H2O + Cyanoglycoside -> beta-D-Glucose + Cyanohydrin | cytosol | 3.2.1.21 | NC_011144_1_3347419_3345638 | -
Cyanoglycoside glucohydrolase | H2O + Cyanoglycoside -> Cyanohydrin + ALPHA-D-GLUCOSE | cytosol | 3.2.1.21 | NC_011144_1_3347419_3345638 | -
beta-D-Glucosyl-2-coumarinate glucohydrolase | H2O + beta-D-Glucosyl-2-coumarinate -> beta-D-Glucose + 2-Coumarinate | cytosol | 3.2.1.21 | NC_011144_1_3347419_3345638 | -
beta-D-Glucosyl-2-coumarinate glucohydrolase | H2O + beta-D-Glucosyl-2-coumarinate -> 2-Coumarinate + ALPHA-D-GLUCOSE | cytosol | 3.2.1.21 | NC_011144_1_3347419_3345638 | -
1,4-beta-D-Glucan glucohydrolase | H2O + Cellulose -> beta-D-Glucose | cytosol | 3.2.1.21 | NC_011144_1_3347419_3345638 | -
Extracellular cellulose degradation | 499 H2O + Cellulose-e0 -> 500 D-Glucose | extracellular space | 3.2.1.21 | NC_011144_1_3347419_3345638 | -

Subsystem: lotaustralin degradation